One subsystem of 1496.2356.PATRIC.KEGGprot.bhi (csbl/cdifficile_diet_interactions), a genome-scale metabolic model of an organism or community that the file does not name: 9 reactions and 18 genes.
The model file names no subsystems; reactions are grouped by the subsystem or pathway that their identifiers have in BiGG, VMH, KEGG or MetaCyc, so a group may be only a fragment of its pathway.
Identifiers like cdc:CD196_3441 are KEGG genes, often of other species, which seem to stand in for this genome's matching genes.

1. 2-Keto-4-Hydroxyglutaric Aldolase, EC 4.1.3.16, 4.1.3.42
   4-Hydroxy-2-oxoglutarate ⇌ Pyruvate + Glyoxalate  (cytosol)
   Genes: cdc:CD196_3441

2. CAT, EC 1.11.1.21, 1.11.1.6
   2 H2O2 → 2 H2O + O2  (cytosol)
   Genes: rsa:RSal33209_0845

3. Aminomethyltransferase, EC 1.4.4.2, 1.8.1.4, 2.1.2.10
   NAD + Glycine + Tetrahydrofolate ⇌ NADH + CO2 + NH3 + 5-10-Methylenetetrahydrofolate  (cytosol)
   Genes: cdc:CD196_1580 or cdf:CD630_07290 or cdc:CD196_1581 or cdc:CD196_0040 or cdc:CD196_0669

4. Phosphoglycolate Phosphatase, Glyoxysomal, EC 3.1.3.18
   2-Phosphoglycolate + H2O → Phosphate + Glycolate  (cytosol)
   Genes: cdc:CD196_2412 or cdc:CD196_3397

5. (S)-2-Hydroxy-Acid Oxidase, EC 1.1.3.15
   Glycolate + O2 → H2O2 + Glyoxalate  (cytosol)
   Genes: cdf:CD630_11730 or bts:Btus_1991

6. Oxalate Decarboxylase, EC 4.1.1.2
   Oxalate + H+ → CO2 + Formate  (cytosol)
   Genes: bbar:RHAL1_03023

7. Nad+ Oxidoreductase, EC 1.17.1.9, 1.2.1.2
   NAD + Formate → NADH + CO2  (cytosol)
   Genes: tos:Theos_1375 or colw:A3Q33_18170 or laqu:R2C4_16760 or chv:CHELV3228_0140 or soh:D1869_01445

8. (R)-Glycerate:NADP+ oxidoreductase, EC 1.1.1.60
   NADP + Glycerate ⇌ NADPH + H+ + Tartronate semialdehyde  (cytosol)
   Genes: cdc:CD196_2655

9. 2-Hydroxy-3-Oxopropionate Reductase, EC 1.1.1.60
   NAD + Glycerate ⇌ NADH + H+ + Tartronate semialdehyde  (cytosol)
   Genes: cdc:CD196_2655

Subsystem: Glyoxylate and dicarboxylate metabolism